Pathway: Biosynthesis of secondary metabolites - Vulgatibacter incomptus (part 1 of 2)
KEGG pathway vin01110
Organism: Vulgatibacter incomptus (Prokaryotes > Bacteria > Myxococcota > Vulgatibacter)
Derived from the reference map by orthology, which does not show that the pathway is active here.
Class: Pathway map

## Pantothenate biosynthesis, valine/L-aspartate => pantothenate (module M00119, complete in this genome)
1) L-Valine <=> 3-Methyl-2-oxobutanoic acid. L-Valine + 2-Oxoglutarate <=> 3-Methyl-2-oxobutanoic acid + L-Glutamate (R01214, EC 2.6.1.42). Catalysed by branched-chain amino acid aminotransferase: AKJ08_2017.
2) 3-Methyl-2-oxobutanoic acid <=> 2-Dehydropantoate. 5,10-Methylenetetrahydrofolate + 3-Methyl-2-oxobutanoic acid + H2O <=> Tetrahydrofolate + 2-Dehydropantoate (R01226, EC 2.1.2.11). Catalysed by 3-methyl-2-oxobutanoate hydroxymethyltransferase: AKJ08_2202.
3) 2-Dehydropantoate <=> (R)-Pantoate. (R)-Pantoate + NADP+ <=> 2-Dehydropantoate + NADPH + H+ (R02472, EC 1.1.1.169). Catalysed by 2-dehydropantoate 2-reductase: AKJ08_3179.
4) New starting compound: L-Aspartate <=> beta-Alanine. L-Aspartate <=> beta-Alanine + CO2 (R00489, EC 4.1.1.11). Catalysed by aspartate 1-decarboxylase: AKJ08_0116.
5) (R)-Pantoate + beta-Alanine <=> Pantothenate. ATP + (R)-Pantoate + beta-Alanine <=> AMP + Diphosphate + Pantothenate (R02473, EC 6.3.2.1). Catalysed by pantoate--beta-alanine ligase: AKJ08_2203.

## Cysteine biosynthesis, serine => cysteine (module M00021, complete in this genome)
1) L-Serine <=> O-Acetyl-L-serine. L-Serine + Acetyl-CoA <=> O-Acetyl-L-serine + CoA (R00586, EC 2.3.1.30). Catalysed by serine O-acetyltransferase: AKJ08_1053, AKJ08_1858, AKJ08_3324.
2) O-Acetyl-L-serine + Hydrogen sulfide <=> L-Cysteine. O-Acetyl-L-serine + Hydrogen sulfide <=> L-Cysteine + Acetate (R00897, EC 2.5.1.47). Catalysed by cysteine synthase: AKJ08_3325.

## Heme biosynthesis, plants and bacteria, glutamate => heme (module M00121, partly present)
1) L-Glutamate <=> L-Glutamyl-tRNA(Glu). tRNA(Glu) + L-Glutamate + ATP <=> L-Glutamyl-tRNA(Glu) + Diphosphate + AMP (R05578, EC 6.1.1.17). Catalysed by glutamyl-tRNA synthetase: AKJ08_1509, AKJ08_3161.
2) L-Glutamyl-tRNA(Glu) <=> (S)-4-Amino-5-oxopentanoate. L-Glutamyl-tRNA(Glu) + NADPH + H+ <=> (S)-4-Amino-5-oxopentanoate + tRNA(Glu) + NADP+ (R04109, EC 1.2.1.70). Catalysed by glutamyl-tRNA reductase: AKJ08_1586.
3) (S)-4-Amino-5-oxopentanoate <=> 5-Aminolevulinate. 5-Aminolevulinate <=> (S)-4-Amino-5-oxopentanoate (R02272, EC 5.4.3.8). Catalysed by glutamate-1-semialdehyde 2,1-aminomutase: AKJ08_3571.
4) 5-Aminolevulinate <=> Porphobilinogen. 2 5-Aminolevulinate <=> Porphobilinogen + 2 H2O (R00036, EC 4.2.1.24). Catalysed by porphobilinogen synthase: AKJ08_1490.
5) Porphobilinogen <=> Hydroxymethylbilane. 4 Porphobilinogen + H2O <=> Hydroxymethylbilane + 4 Ammonia (R00084, EC 2.5.1.61). Catalysed by hydroxymethylbilane synthase: AKJ08_1585.
6) Hydroxymethylbilane <=> Uroporphyrinogen III. Reaction R03165. No gene is listed for this step.
7) Uroporphyrinogen III <=> Coproporphyrinogen III. Uroporphyrinogen III <=> Coproporphyrinogen III + 4 CO2 (R03197, EC 4.1.1.37). Catalysed by uroporphyrinogen decarboxylase: AKJ08_0652.
8) Coproporphyrinogen III <=> Protoporphyrinogen IX. Coproporphyrinogen III + Oxygen <=> Protoporphyrinogen IX + 2 CO2 + 2 H2O (R03220, EC 1.3.3.3). Catalysed by coproporphyrinogen III oxidase: AKJ08_0651. Alternatively: Coproporphyrinogen III + 2 S-Adenosyl-L-methionine <=> Protoporphyrinogen IX + 2 CO2 + 2 L-Methionine + 2 5'-Deoxyadenosine (R06895, EC 1.3.98.3). Catalysed by oxygen-independent coproporphyrinogen III oxidase: AKJ08_3376.
9) Protoporphyrinogen IX => Protoporphyrin. Protoporphyrinogen IX + 3 Oxygen <=> Protoporphyrin + 3 Hydrogen peroxide (R03222, EC 1.3.3.4). Catalysed by protoporphyrinogen/coproporphyrinogen III oxidase: AKJ08_0653. Alternatively: Protoporphyrinogen IX + 3 Acceptor <=> Protoporphyrin + 3 Reduced acceptor (R12605, EC 1.3.99.-). Catalysed by protoporphyrinogen IX oxidase: AKJ08_0381.
10) Protoporphyrin <=> Heme. Protoporphyrin + Fe2+ <=> Heme + 2 H+ (R00310, EC 4.98.1.1). Catalysed by protoporphyrin/coproporphyrin ferrochelatase: AKJ08_2766.

## Riboflavin biosynthesis, plants and bacteria, GTP => riboflavin/FMN/FAD (module M00125, partly present)
1) GTP <=> 2,5-Diamino-6-(5-phospho-D-ribosylamino)pyrimidin-4(3H)-one. GTP + 4 H2O <=> Formate + 2,5-Diamino-6-(5-phospho-D-ribosylamino)pyrimidin-4(3H)-one + 2 Orthophosphate (R00425, EC 3.5.4.25). Catalysed by GTP cyclohydrolase II: AKJ08_2602; 3,4-dihydroxy 2-butanone 4-phosphate synthase / GTP cyclohydrolase II: AKJ08_1622.
2) 2,5-Diamino-6-(5-phospho-D-ribosylamino)pyrimidin-4(3H)-one <=> 5-Amino-6-(5'-phosphoribosylamino)uracil. 2,5-Diamino-6-(5-phospho-D-ribosylamino)pyrimidin-4(3H)-one + H2O <=> 5-Amino-6-(5'-phosphoribosylamino)uracil + Ammonia (R03459, EC 3.5.4.26). Catalysed by diaminohydroxyphosphoribosylaminopyrimidine deaminase / 5-amino-6-(5-phosphoribosylamino)uracil reductase: AKJ08_1625.
3) 5-Amino-6-(5'-phosphoribosylamino)uracil <=> 5-Amino-6-(5'-phospho-D-ribitylamino)uracil. 5-Amino-6-(5'-phospho-D-ribitylamino)uracil + NADP+ <=> 5-Amino-6-(5'-phosphoribosylamino)uracil + NADPH + H+ (R03458, EC 1.1.1.193). Catalysed by diaminohydroxyphosphoribosylaminopyrimidine deaminase / 5-amino-6-(5-phosphoribosylamino)uracil reductase: AKJ08_1625.
4) 5-Amino-6-(5'-phospho-D-ribitylamino)uracil <=> 5-Amino-6-(1-D-ribitylamino)uracil. Reaction R07280. No gene is listed for this step.
5) New starting compound: D-Ribulose 5-phosphate <=> L-3,4-Dihydroxybutan-2-one 4-phosphate. D-Ribulose 5-phosphate <=> L-3,4-Dihydroxybutan-2-one 4-phosphate + Formate (R07281, EC 4.1.99.12). Catalysed by 3,4-dihydroxy 2-butanone 4-phosphate synthase / GTP cyclohydrolase II: AKJ08_1622.
6) 5-Amino-6-(1-D-ribitylamino)uracil + L-3,4-Dihydroxybutan-2-one 4-phosphate <=> 6,7-Dimethyl-8-(D-ribityl)lumazine. 5-Amino-6-(1-D-ribitylamino)uracil + L-3,4-Dihydroxybutan-2-one 4-phosphate <=> 6,7-Dimethyl-8-(D-ribityl)lumazine + 2 H2O + Orthophosphate (R04457, EC 2.5.1.78). Catalysed by 6,7-dimethyl-8-ribityllumazine synthase: AKJ08_1621.
7) 6,7-Dimethyl-8-(D-ribityl)lumazine <=> Riboflavin. 2 6,7-Dimethyl-8-(D-ribityl)lumazine <=> Riboflavin + 5-Amino-6-(1-D-ribitylamino)uracil (R00066, EC 2.5.1.9). Catalysed by riboflavin synthase: AKJ08_1623.
8) Riboflavin <=> FMN. ATP + Riboflavin <=> ADP + FMN (R00549, EC 2.7.1.26). Catalysed by riboflavin kinase / FMN adenylyltransferase: AKJ08_0684.
9) FMN <=> FAD. ATP + FMN <=> Diphosphate + FAD (R00161, EC 2.7.7.2). Catalysed by riboflavin kinase / FMN adenylyltransferase: AKJ08_0684.

## C5 isoprenoid biosynthesis, non-mevalonate pathway (module M00096, partly present)
1) D-Glyceraldehyde 3-phosphate + Pyruvate <=> 1-Deoxy-D-xylulose 5-phosphate. Pyruvate + D-Glyceraldehyde 3-phosphate <=> 1-Deoxy-D-xylulose 5-phosphate + CO2 (R05636, EC 2.2.1.7). Catalysed by 1-deoxy-D-xylulose-5-phosphate synthase: AKJ08_1262.
2) 1-Deoxy-D-xylulose 5-phosphate <=> 2-C-Methyl-D-erythritol 4-phosphate. 2-C-Methyl-D-erythritol 4-phosphate + NADP+ <=> 1-Deoxy-D-xylulose 5-phosphate + NADPH + H+ (R05688, EC 1.1.1.267). Catalysed by 1-deoxy-D-xylulose-5-phosphate reductoisomerase: AKJ08_1749.
3) 2-C-Methyl-D-erythritol 4-phosphate <=> 4-(Cytidine 5'-diphospho)-2-C-methyl-D-erythritol. 2-C-Methyl-D-erythritol 4-phosphate + CTP <=> 4-(Cytidine 5'-diphospho)-2-C-methyl-D-erythritol + Diphosphate (R05633, EC 2.7.7.60). Catalysed by 2-C-methyl-D-erythritol 4-phosphate cytidylyltransferase / 2-C-methyl-D-erythritol 2,4-cyclodiphosphate synthase: AKJ08_1118.
4) 4-(Cytidine 5'-diphospho)-2-C-methyl-D-erythritol <=> 2-Phospho-4-(cytidine 5'-diphospho)-2-C-methyl-D-erythritol. 4-(Cytidine 5'-diphospho)-2-C-methyl-D-erythritol + ATP <=> 2-Phospho-4-(cytidine 5'-diphospho)-2-C-methyl-D-erythritol + ADP (R05634, EC 2.7.1.148). Catalysed by 4-diphosphocytidyl-2-C-methyl-D-erythritol kinase: AKJ08_2310.
5) 2-Phospho-4-(cytidine 5'-diphospho)-2-C-methyl-D-erythritol <=> 2-C-Methyl-D-erythritol 2,4-cyclodiphosphate. 2-Phospho-4-(cytidine 5'-diphospho)-2-C-methyl-D-erythritol <=> 2-C-Methyl-D-erythritol 2,4-cyclodiphosphate + CMP (R05637, EC 4.6.1.12). Catalysed by 2-C-methyl-D-erythritol 4-phosphate cytidylyltransferase / 2-C-methyl-D-erythritol 2,4-cyclodiphosphate synthase: AKJ08_1118.
6) 2-C-Methyl-D-erythritol 2,4-cyclodiphosphate <=> 1-Hydroxy-2-methyl-2-butenyl 4-diphosphate. 2-C-Methyl-D-erythritol 2,4-cyclodiphosphate + 2 Reduced ferredoxin <=> 1-Hydroxy-2-methyl-2-butenyl 4-diphosphate + H2O + 2 Oxidized ferredoxin (R08689, EC 1.17.7.1). Catalysed by (E)-4-hydroxy-3-methylbut-2-enyl-diphosphate synthase: AKJ08_1728. Alternatively: 1-Hydroxy-2-methyl-2-butenyl 4-diphosphate + H2O + Oxidized flavodoxin <=> 2-C-Methyl-D-erythritol 2,4-cyclodiphosphate + Reduced flavodoxin (R10859, EC 1.17.7.3). Catalysed by (E)-4-hydroxy-3-methylbut-2-enyl-diphosphate synthase: AKJ08_1728.
7) 1-Hydroxy-2-methyl-2-butenyl 4-diphosphate <=> Isopentenyl diphosphate. 1-Hydroxy-2-methyl-2-butenyl 4-diphosphate + 2 Reduced ferredoxin + 2 H+ <=> Isopentenyl diphosphate + 2 Oxidized ferredoxin + H2O (R05884, EC 1.17.7.4). Catalysed by 4-hydroxy-3-methylbut-2-en-1-yl diphosphate reductase: AKJ08_1922.
8) Isopentenyl diphosphate <=> Dimethylallyl diphosphate. Reaction R01123. No gene is listed for this step.

## Lysine biosynthesis, DAP aminotransferase pathway, aspartate => lysine (module M00527, partly present)
1) L-Aspartate <=> 4-Phospho-L-aspartate. ATP + L-Aspartate <=> ADP + 4-Phospho-L-aspartate (R00480, EC 2.7.2.4). Catalysed by aspartate kinase: AKJ08_1756.
2) 4-Phospho-L-aspartate <=> L-Aspartate 4-semialdehyde. L-Aspartate 4-semialdehyde + Orthophosphate + NADP+ <=> 4-Phospho-L-aspartate + NADPH + H+ (R02291, EC 1.2.1.11). Catalysed by aspartate-semialdehyde dehydrogenase: AKJ08_1744, AKJ08_1938.
3) L-Aspartate 4-semialdehyde <=> (2S,4S)-4-Hydroxy-2,3,4,5-tetrahydrodipicolinate. L-Aspartate 4-semialdehyde + Pyruvate <=> (2S,4S)-4-Hydroxy-2,3,4,5-tetrahydrodipicolinate + H2O (R10147, EC 4.3.3.7). Catalysed by 4-hydroxy-tetrahydrodipicolinate synthase: AKJ08_2159.
4) (2S,4S)-4-Hydroxy-2,3,4,5-tetrahydrodipicolinate <=> 2,3,4,5-Tetrahydrodipicolinate. 2,3,4,5-Tetrahydrodipicolinate + NAD+ + H2O <=> (2S,4S)-4-Hydroxy-2,3,4,5-tetrahydrodipicolinate + NADH + H+ (R04198, EC 1.17.1.8). Catalysed by 4-hydroxy-tetrahydrodipicolinate reductase: AKJ08_2158. Alternatively: 2,3,4,5-Tetrahydrodipicolinate + NADP+ + H2O <=> (2S,4S)-4-Hydroxy-2,3,4,5-tetrahydrodipicolinate + NADPH + H+ (R04199, EC 1.17.1.8). Catalysed by 4-hydroxy-tetrahydrodipicolinate reductase: AKJ08_2158.
5) 2,3,4,5-Tetrahydrodipicolinate <=> LL-2,6-Diaminoheptanedioate. LL-2,6-Diaminoheptanedioate + 2-Oxoglutarate <=> 2,3,4,5-Tetrahydrodipicolinate + L-Glutamate + H2O (R07613, EC 2.6.1.83). Catalysed by LL-diaminopimelate aminotransferase: AKJ08_1843.
6) LL-2,6-Diaminoheptanedioate <=> meso-2,6-Diaminoheptanedioate (R02735, EC 5.1.1.7). Catalysed by diaminopimelate epimerase: AKJ08_1844.
7) meso-2,6-Diaminoheptanedioate <=> L-Lysine. Reaction R00451. No gene is listed for this step.

## Shikimate pathway, phosphoenolpyruvate + erythrose-4P => chorismate (module M00022, partly present)
1) Phosphoenolpyruvate + D-Erythrose 4-phosphate <=> 2-Dehydro-3-deoxy-D-arabino-heptonate 7-phosphate. Phosphoenolpyruvate + D-Erythrose 4-phosphate + H2O <=> 2-Dehydro-3-deoxy-D-arabino-heptonate 7-phosphate + Orthophosphate (R01826, EC 2.5.1.54). Catalysed by 3-deoxy-7-phosphoheptulonate synthase: AKJ08_0223.
2) 2-Dehydro-3-deoxy-D-arabino-heptonate 7-phosphate <=> 3-Dehydroquinate. 2-Dehydro-3-deoxy-D-arabino-heptonate 7-phosphate <=> 3-Dehydroquinate + Orthophosphate (R03083, EC 4.2.3.4). Catalysed by 3-dehydroquinate synthase: AKJ08_3170.
3) 3-Dehydroquinate <=> 3-Dehydroshikimate. 3-Dehydroquinate <=> 3-Dehydroshikimate + H2O (R03084, EC 4.2.1.10). Catalysed by 3-dehydroquinate dehydratase II: AKJ08_3171.
4) 3-Dehydroshikimate <=> Shikimate. Reaction R02413. No gene is listed for this step.
5) Shikimate <=> Shikimate 3-phosphate. Reaction R02412. No gene is listed for this step.
6) Shikimate 3-phosphate <=> 5-O-(1-Carboxyvinyl)-3-phosphoshikimate. Phosphoenolpyruvate + Shikimate 3-phosphate <=> Orthophosphate + 5-O-(1-Carboxyvinyl)-3-phosphoshikimate (R03460, EC 2.5.1.19). Catalysed by 3-phosphoshikimate 1-carboxyvinyltransferase: AKJ08_3167.
7) 5-O-(1-Carboxyvinyl)-3-phosphoshikimate <=> Chorismate. 5-O-(1-Carboxyvinyl)-3-phosphoshikimate <=> Chorismate + Orthophosphate (R01714, EC 4.2.3.5). Catalysed by chorismate synthase: AKJ08_3169.

## Trehalose biosynthesis, D-glucose-1P => trehalose (module M00565, partly present)
1) D-Glucose 1-phosphate <=> ADP-glucose. ATP + D-Glucose 1-phosphate <=> Diphosphate + ADP-glucose (R00948, EC 2.7.7.27). Catalysed by glucose-1-phosphate adenylyltransferase: AKJ08_0021.
2) ADP-glucose <=> Amylose. ADP-glucose + Amylose <=> ADP + Amylose (R02421, EC 2.4.1.21). Catalysed by starch synthase: AKJ08_0027.
3) Amylose <=> Starch (R02110, EC 2.4.1.18). Catalysed by 1,4-alpha-glucan branching enzyme: AKJ08_1038.
4) Starch <=> Maltodextrin. Reaction R11261. No gene is listed for this step.
5) Maltodextrin <=> 1-alpha-D-[(1->4)-alpha-D-Glucosyl](n-1)-alpha-D-glucopyranoside (R01824, EC 5.4.99.15). Catalysed by (1->4)-alpha-D-glucan 1-alpha-D-glucosylmutase: AKJ08_1822.
6) 1-alpha-D-[(1->4)-alpha-D-Glucosyl](n-1)-alpha-D-glucopyranoside <=> alpha,alpha-Trehalose. 1-alpha-D-[(1->4)-alpha-D-Glucosyl](n-1)-alpha-D-glucopyranoside + H2O <=> alpha,alpha-Trehalose + Maltodextrin (R11256, EC 3.2.1.141). Catalysed by maltooligosyltrehalose trehalohydrolase: AKJ08_0079.

## Ornithine-ammonia cycle (module M00978, partly present)
1) Ammonia <=> L-Glutamine. ATP + L-Glutamate + Ammonia <=> ADP + Orthophosphate + L-Glutamine (R00253, EC 6.3.1.2). Catalysed by glutamine synthetase: AKJ08_2274, AKJ08_3459.
2) L-Glutamine <=> Carbamoyl phosphate. 2 ATP + L-Glutamine + HCO3- + H2O <=> 2 ADP + Orthophosphate + L-Glutamate + Carbamoyl phosphate (R00575, EC 6.3.5.5). Catalysed by carbamoyl-phosphate synthase large subunit: AKJ08_0879, AKJ08_1847; carbamoyl-phosphate synthase small subunit: AKJ08_1409, AKJ08_1848.
3) Carbamoyl phosphate <=> L-Citrulline. Carbamoyl phosphate + L-Ornithine <=> Orthophosphate + L-Citrulline (R01398, EC 2.1.3.3). Catalysed by ornithine carbamoyltransferase: AKJ08_0163.
4) L-Citrulline <=> N-(L-Arginino)succinate. ATP + L-Citrulline + L-Aspartate <=> AMP + Diphosphate + N-(L-Arginino)succinate (R01954, EC 6.3.4.5). Catalysed by argininosuccinate synthase: AKJ08_0803.
5) N-(L-Arginino)succinate <=> L-Arginine. N-(L-Arginino)succinate <=> Fumarate + L-Arginine (R01086, EC 4.3.2.1). Catalysed by argininosuccinate lyase: AKJ08_0804.
6) L-Arginine <=> CO2 + Ammonia. Reaction R13308. No gene is listed for this step.

## Glyoxylate cycle (module M00012, partly present)
1) Acetyl-CoA + Oxaloacetate <=> Citrate. Citrate + CoA <=> Acetyl-CoA + H2O + Oxaloacetate (R00351, EC 2.3.3.5). Catalysed by 2-methylcitrate synthase: AKJ08_2818.
2) Citrate <=> cis-Aconitate. Citrate <=> cis-Aconitate + H2O (R01325, EC 4.2.1.3). Catalysed by aconitate hydratase A / 2-methylisocitrate dehydratase: AKJ08_0517, AKJ08_1829.
3) cis-Aconitate <=> Isocitrate. Isocitrate <=> cis-Aconitate + H2O (R01900, EC 4.2.1.3). Catalysed by aconitate hydratase A / 2-methylisocitrate dehydratase: AKJ08_0517, AKJ08_1829.
4) Isocitrate <=> Glyoxylate. Reaction R00479. No gene is listed for this step.
5) Acetyl-CoA + Glyoxylate => (S)-Malate. Reaction R00472 or R00473 then R10612. No gene is listed for this step.
6) (S)-Malate <=> Oxaloacetate. (S)-Malate + NAD+ <=> Oxaloacetate + NADH + H+ (R00342, EC 1.1.1.37). Catalysed by malate dehydrogenase: AKJ08_1404.

## C10-C20 isoprenoid biosynthesis, bacteria (module M00364, partly present)
1) Dimethylallyl diphosphate + Isopentenyl diphosphate <=> Geranyl diphosphate. Dimethylallyl diphosphate + Isopentenyl diphosphate <=> Diphosphate + Geranyl diphosphate (R01658, EC 2.5.1.1). Catalysed by geranylgeranyl diphosphate synthase, type II: AKJ08_1029.
2) Geranyl diphosphate + Isopentenyl diphosphate <=> trans,trans-Farnesyl diphosphate. Geranyl diphosphate + Isopentenyl diphosphate <=> Diphosphate + trans,trans-Farnesyl diphosphate (R02003, EC 2.5.1.10). Catalysed by geranylgeranyl diphosphate synthase, type II: AKJ08_1029.
3) trans,trans-Farnesyl diphosphate + Isopentenyl diphosphate <=> Geranylgeranyl diphosphate. trans,trans-Farnesyl diphosphate + Isopentenyl diphosphate <=> Diphosphate + Geranylgeranyl diphosphate (R02061, EC 2.5.1.29). Catalysed by geranylgeranyl diphosphate synthase, type II: AKJ08_1029.

## Ergothioneine biosynthesis, bacteria, histidine => ergothioneine (module M01062, partly present)
1) L-Glutamate + L-Cysteine => gamma-L-Glutamyl-L-cysteine. ATP + L-Glutamate + L-Cysteine <=> ADP + Orthophosphate + gamma-L-Glutamyl-L-cysteine (R00894, EC 6.3.2.2). Catalysed by glutamate---cysteine ligase: AKJ08_0589.
2) New starting compound: L-Histidine => Hercynine. L-Histidine + 3 S-Adenosyl-L-methionine + H+ <=> Hercynine + 3 S-Adenosyl-L-homocysteine (R01169, EC 2.1.1.44). Catalysed by L-histidine Nalpha-methyltransferase: AKJ08_3635.
3) gamma-L-Glutamyl-L-cysteine + Hercynine => gamma-L-Glutamyl-S-(hercyn-2-yl)-L-cysteine S-oxide. Hercynine + gamma-L-Glutamyl-L-cysteine + Oxygen <=> gamma-L-Glutamyl-S-(hercyn-2-yl)-L-cysteine S-oxide + H2O (R11013, EC 1.14.99.50). Catalysed by gamma-glutamyl hercynylcysteine S-oxide synthase: AKJ08_3637.
4) gamma-L-Glutamyl-S-(hercyn-2-yl)-L-cysteine S-oxide => S-(Hercyn-2-yl)-L-cysteine S-oxide. Reaction R11021. No gene is listed for this step.
5) S-(Hercyn-2-yl)-L-cysteine S-oxide => Ergothioneine. Reaction R11023. No gene is listed for this step.

## Further reactions
3-Oxo-OPC8-CoA <=> OPC6-CoA. OPC6-CoA + Acetyl-CoA <=> CoA + 3-Oxo-OPC8-CoA (R07891, EC 2.3.1.16). Catalysed by acetyl-CoA acyltransferase: AKJ08_2752.
3-Oxo-OPC6-CoA <=> OPC4-CoA. OPC4-CoA + Acetyl-CoA <=> CoA + 3-Oxo-OPC6-CoA (R07895, EC 2.3.1.16). Catalysed by acetyl-CoA acyltransferase: AKJ08_2752.
3-Oxo-OPC4-CoA <=> (+)-7-Isojasmonic acid CoA. (+)-7-Isojasmonic acid CoA + Acetyl-CoA <=> CoA + 3-Oxo-OPC4-CoA (R07899, EC 2.3.1.16). Catalysed by acetyl-CoA acyltransferase: AKJ08_2752.
Acetyl-CoA <=> Acetoacetyl-CoA. 2 Acetyl-CoA <=> CoA + Acetoacetyl-CoA (R00238, EC 2.3.1.16, 2.3.1.9). Catalysed by acetyl-CoA C-acetyltransferase: AKJ08_1204; acetyl-CoA acyltransferase: AKJ08_2752.
trans-Anhydromevalonate 5-phosphate <=> Isopentenyl phosphate. trans-Anhydromevalonate 5-phosphate <=> Isopentenyl phosphate + CO2 (R12895, EC 4.1.1.126). Catalysed by flavin prenyltransferase: AKJ08_0217.
(S)-3-Methyl-2-oxopentanoic acid <=> L-Isoleucine. L-Isoleucine + 2-Oxoglutarate <=> (S)-3-Methyl-2-oxopentanoic acid + L-Glutamate (R02199, EC 2.6.1.42). Catalysed by branched-chain amino acid aminotransferase: AKJ08_2017.
3-(Imidazol-4-yl)-2-oxopropyl phosphate <=> L-Histidinol phosphate. L-Histidinol phosphate + 2-Oxoglutarate <=> 3-(Imidazol-4-yl)-2-oxopropyl phosphate + L-Glutamate (R03243, EC 2.6.1.9). Catalysed by histidinol-phosphate aminotransferase: AKJ08_1924.
2-Phosphoglycolate <=> Glycolate. 2-Phosphoglycolate + H2O <=> Glycolate + Orthophosphate (R01334, EC 3.1.3.18). Catalysed by phosphoglycolate phosphatase: AKJ08_2390.
Glycolate + Oxygen <=> Glyoxylate + Hydrogen peroxide (R00475, EC 1.1.3.15). Catalysed by glycolate dehydrogenase FAD-linked subunit: AKJ08_1370.
Glycine <=> L-Serine. 5,10-Methylenetetrahydrofolate + Glycine + H2O <=> Tetrahydrofolate + L-Serine (R00945, EC 2.1.2.1). Catalysed by glycine hydroxymethyltransferase: AKJ08_1627.
Glycine <=> Ammonia. Glycine + Tetrahydrofolate + NAD+ <=> 5,10-Methylenetetrahydrofolate + Ammonia + CO2 + NADH + H+ (R01221, EC 1.4.1.27). Catalysed by glycine cleavage system P protein (glycine dehydrogenase) subunit 1: AKJ08_0193; glycine cleavage system P protein (glycine dehydrogenase) subunit 2: AKJ08_0191; dihydrolipoyl dehydrogenase: AKJ08_0647, AKJ08_2124; glycine cleavage system T protein (aminomethyltransferase): AKJ08_0195; glycine cleavage system H protein: AKJ08_0194.
Demethylmenaquinol <=> Menaquinol. Demethylmenaquinol + S-Adenosyl-L-methionine <=> Menaquinol + S-Adenosyl-L-homocysteine (R09736, EC 2.1.1.163). Catalysed by demethylmenaquinone methyltransferase / 2-methoxy-6-polyprenyl-1,4-benzoquinol methylase: AKJ08_0216.
4-Hydroxybenzoate + all-trans-Polyprenyl diphosphate <=> 4-Hydroxy-3-polyprenylbenzoate. all-trans-Polyprenyl diphosphate + 4-Hydroxybenzoate <=> 4-Hydroxy-3-polyprenylbenzoate + Diphosphate (R05000, EC 2.5.1.39). Catalysed by 4-hydroxybenzoate polyprenyltransferase: AKJ08_0222.
4-Hydroxy-3-polyprenylbenzoate <=> 2-Polyprenylphenol. 2-Polyprenylphenol + CO2 <=> 4-Hydroxy-3-polyprenylbenzoate (R04985, EC 4.1.1.98). Catalysed by 4-hydroxy-3-polyprenylbenzoate decarboxylase: AKJ08_0811; flavin prenyltransferase: AKJ08_0217.
2-Methoxy-6-all-trans-polyprenyl-1,4-benzoquinol <=> 5-Methoxy-2-methyl-3-(all-trans-polyprenyl)benzene-1,4-diol. S-Adenosyl-L-methionine + 2-Methoxy-6-all-trans-polyprenyl-1,4-benzoquinol <=> S-Adenosyl-L-homocysteine + 5-Methoxy-2-methyl-3-(all-trans-polyprenyl)benzene-1,4-diol (R09737, EC 2.1.1.201). Catalysed by demethylmenaquinone methyltransferase / 2-methoxy-6-polyprenyl-1,4-benzoquinol methylase: AKJ08_0216.
D-Fructose 6-phosphate <=> D-Mannose 6-phosphate. D-Mannose 6-phosphate <=> D-Fructose 6-phosphate (R00772, EC 5.3.1.8). Catalysed by mannose-6-phosphate isomerase: AKJ08_1420.
D-Mannose 6-phosphate <=> D-Mannose 1-phosphate (R01818, EC 5.4.2.8). Catalysed by phosphomannomutase: AKJ08_2441; phosphomannomutase / phosphoglucomutase: AKJ08_2724.
D-Mannose 1-phosphate <=> GDP-mannose. GTP + D-Mannose 1-phosphate <=> Diphosphate + GDP-mannose (R00885, EC 2.7.7.13). Catalysed by mannose-1-phosphate guanylyltransferase: AKJ08_2213; mannose-1-phosphate guanylyltransferase: AKJ08_2744.
Anthraniloyl-CoA <=> 2-Methylquinolin-4-ol. Anthraniloyl-CoA + 2 Malonyl-CoA <=> 2-Methylquinolin-4-ol + 3 CO2 + 3 CoA (R12049, EC 2.3.1.-). Catalysed by acyl carrier protein: AKJ08_1630, AKJ08_1783.
L-Methionine <=> S-Adenosyl-L-methionine. Orthophosphate + Diphosphate + S-Adenosyl-L-methionine <=> ATP + L-Methionine + H2O (R00177, EC 2.5.1.6). Catalysed by S-adenosylmethionine synthetase: AKJ08_2749, AKJ08_3025.
Phenylpyruvate <=> L-Phenylalanine. L-Phenylalanine + 2-Oxoglutarate <=> Phenylpyruvate + L-Glutamate (R00694, EC 2.6.1.1, 2.6.1.9). Catalysed by aspartate aminotransferase: AKJ08_0876; histidinol-phosphate aminotransferase: AKJ08_1924.
trans,trans-Farnesyl diphosphate <=> di-trans,poly-cis-Undecaprenyl diphosphate. trans,trans-Farnesyl diphosphate + 8 Isopentenyl diphosphate <=> di-trans,poly-cis-Undecaprenyl diphosphate + 8 Diphosphate (R06447, EC 2.5.1.31). Catalysed by undecaprenyl diphosphate synthase: AKJ08_1751.
trans,trans-Farnesyl diphosphate <=> all-trans-Octaprenyl diphosphate. trans,trans-Farnesyl diphosphate + 5 Isopentenyl diphosphate <=> all-trans-Octaprenyl diphosphate + 5 Diphosphate (R09248, EC 2.5.1.90). Catalysed by octaprenyl-diphosphate synthase: AKJ08_0215.
Acyl-carrier protein + Malonyl-CoA <=> Malonyl-[acyl-carrier protein]. Malonyl-CoA + Acyl-carrier protein <=> CoA + Malonyl-[acyl-carrier protein] (R01626, EC 2.3.1.39). Catalysed by [acyl-carrier-protein] S-malonyltransferase: AKJ08_1632.
Ultra-long-chain mono-unsaturated trans-2-enoyl-[acyl-carrier protein] <=> Ultra-long-chain mono-unsaturated acyl-[acyl-carrier protein]. Ultra-long-chain mono-unsaturated acyl-[acyl-carrier protein] + NAD+ <=> Ultra-long-chain mono-unsaturated trans-2-enoyl-[acyl-carrier protein] + NADH + H+ (R13269, EC 1.3.1.118). Catalysed by meromycolic acid enoyl-[acyl-carrier protein] reductase: AKJ08_1583.
Ultra-long-chain di-unsaturated trans-2-enoyl-[acyl-carrier protein] <=> Ultra-long-chain di-unsaturated acyl-[acyl-carrier protein]. Ultra-long-chain di-unsaturated acyl-[acyl-carrier protein] + NAD+ <=> Ultra-long-chain di-unsaturated trans-2-enoyl-[acyl-carrier protein] + NADH + H+ (R13273, EC 1.3.1.118). Catalysed by meromycolic acid enoyl-[acyl-carrier protein] reductase: AKJ08_1583.
Acetyl-CoA <=> Malonyl-CoA. ATP + Acetyl-CoA + HCO3- <=> ADP + Orthophosphate + Malonyl-CoA (R00742, EC 6.4.1.2). Catalysed by acetyl-CoA carboxylase, biotin carboxylase subunit: AKJ08_0138, AKJ08_0714, AKJ08_2240; acetyl-CoA carboxylase carboxyl transferase subunit alpha: AKJ08_1925; acetyl-CoA carboxylase carboxyl transferase subunit beta: AKJ08_0260; acetyl-CoA carboxylase biotin carboxyl carrier protein: AKJ08_0713, AKJ08_2239.
Acetaldehyde <=> Acetate. Acetaldehyde + NAD+ + H2O <=> Acetate + NADH + H+ (R00710, EC 1.2.1.3). Catalysed by aldehyde dehydrogenase (NAD+): AKJ08_0456.
Acetate <=> Acetyl-CoA. ATP + Acetate + CoA <=> AMP + Diphosphate + Acetyl-CoA (R00235, EC 6.2.1.1). Catalysed by acetyl-CoA synthetase: AKJ08_0443.
Propanoyl-CoA + Acetyl-CoA <=> 2-Methylacetoacetyl-CoA. Propanoyl-CoA + Acetyl-CoA <=> CoA + 2-Methylacetoacetyl-CoA (R00927, EC 2.3.1.16). Catalysed by acetyl-CoA acyltransferase: AKJ08_2752.
Malonyl-CoA <=> Dodecanoyl-[acyl-carrier protein]. Malonyl-CoA + Acetyl-CoA <=> Dodecanoyl-[acyl-carrier protein] (R11671). Catalysed by 3-oxoacyl-[acyl-carrier protein] reductase: AKJ08_1631, AKJ08_2442, AKJ08_2585; enoyl-[acyl-carrier protein] reductase I: AKJ08_3147; [acyl-carrier-protein] S-malonyltransferase: AKJ08_1632.
4-Hydroxybenzoyl-CoA <=> 4-Hydroxybenzoate. 4-Hydroxybenzoyl-CoA + H2O <=> 4-Hydroxybenzoate + CoA (R01301, EC 3.1.2.23). Catalysed by 4-hydroxybenzoyl-CoA thioesterase: AKJ08_2653.
L-Aspartate <=> Oxaloacetate. L-Aspartate + 2-Oxoglutarate <=> Oxaloacetate + L-Glutamate (R00355, EC 2.6.1.1). Catalysed by aspartate aminotransferase: AKJ08_0876.
Pyruvate <=> Phosphoenolpyruvate. ATP + Pyruvate + H2O <=> AMP + Phosphoenolpyruvate + Orthophosphate (R00199, EC 2.7.9.2). Catalysed by pyruvate, water dikinase: AKJ08_0379.
Pyruvate <=> Phosphoenolpyruvate. ATP + Pyruvate <=> ADP + Phosphoenolpyruvate (R00200, EC 2.7.1.40). Catalysed by pyruvate kinase: AKJ08_1407.
Pyruvate <=> Acetyl-CoA. Pyruvate + CoA + NAD+ <=> Acetyl-CoA + CO2 + NADH + H+ (R00209, EC 1.2.1.104). Catalysed by pyruvate dehydrogenase E1 component subunit alpha: AKJ08_1582, AKJ08_2120; pyruvate dehydrogenase E1 component subunit beta: AKJ08_1581, AKJ08_2122; dihydrolipoyl dehydrogenase: AKJ08_0647, AKJ08_2124; pyruvate dehydrogenase E2 component (dihydrolipoyllysine-residue acetyltransferase): AKJ08_1580, AKJ08_2121.
Pyruvate <=> Acetyl-CoA. 2 Reduced ferredoxin + Acetyl-CoA + CO2 + 2 H+ <=> 2 Oxidized ferredoxin + Pyruvate + CoA (R01196, EC 1.2.7.11). Catalysed by 2-oxoglutarate/2-oxoacid ferredoxin oxidoreductase subunit alpha: AKJ08_0081; 2-oxoglutarate/2-oxoacid ferredoxin oxidoreductase subunit beta: AKJ08_0080.
Oxaloacetate <=> Phosphoenolpyruvate. GTP + Oxaloacetate <=> GDP + Phosphoenolpyruvate + CO2 (R00431, EC 4.1.1.32). Catalysed by phosphoenolpyruvate carboxykinase (GTP): AKJ08_2870.
Oxaloacetate <=> Phosphoenolpyruvate. ITP + Oxaloacetate <=> IDP + Phosphoenolpyruvate + CO2 (R00726, EC 4.1.1.32). Catalysed by phosphoenolpyruvate carboxykinase (GTP): AKJ08_2870.
4-Coumarate <=> 4-Hydroxystyrene. 4-Coumarate <=> 4-Hydroxystyrene + CO2 (R02952, EC 4.1.1.102). Catalysed by flavin prenyltransferase: AKJ08_0217.
L-Tyrosine <=> 3-(4-Hydroxyphenyl)pyruvate. L-Tyrosine + 2-Oxoglutarate <=> 3-(4-Hydroxyphenyl)pyruvate + L-Glutamate (R00734, EC 2.6.1.1, 2.6.1.9). Catalysed by aspartate aminotransferase: AKJ08_0876; histidinol-phosphate aminotransferase: AKJ08_1924.
Dimethylallyl diphosphate <=> tRNA containing 6-isopentenyladenosine. Dimethylallyl diphosphate + tRNA adenine <=> Diphosphate + tRNA containing 6-isopentenyladenosine (R01122, EC 2.5.1.75). Catalysed by tRNA dimethylallyltransferase: AKJ08_1928.
